One subsystem of 1382921.3 (emmamglass/PATHGENN), a genome-scale metabolic model of Helicobacter pylori oki112: 6 reactions and 14 genes.
The model file names no subsystems; reactions are grouped by the subsystem or pathway that their identifiers have in BiGG, VMH, KEGG or MetaCyc, so a group may be only a fragment of its pathway.
The model names genes by KEGG entries, such as hpyo:HPOK113_0910. These are probably homologs, not this organism's own genes.

- Propionate + ATP <-> ADP + Propionyl phosphate in the cytosol. ATP:propanoate phosphotransferase (EC 2.7.2.1, 2.7.2.15), encoded by hpyo:HPOK113_0910 or hpy:HP0903m.
- Propionyl-CoA + Phosphate <-> Propionyl phosphate + CoA in the cytosol. PTAALT-RXN (EC 2.3.1.-, 2.3.1.222, 2.3.1.8), encoded by hpa:HPAG1_0885 or hpa:HPAG1_0886 or hpp:HPP12_0903 or hpyo:HPOK113_0911 or hpyl:HPOK310_0857.
- 2-Oxobutyrate + CoA + 2 Oxidizedferredoxin <-> CO2 + H+ + Propionyl-CoA + 2 Reducedferredoxin in the cytosol. 2-oxobutanoate:ferredoxin 2-oxidoreductase (CoA-propanoylating) (EC 1.2.7.1, 1.2.7.2), encoded by hpyo:HPOK113_1072 or hpyc:HPOKI112_05865 or heg:HPGAM_05710 or hef:HPF16_1052.
- CoA + Propionyladenylate <-> AMP + H+ + Propionyl-CoA in the cytosol. Propionyladenylate:Coa Propionyltransferase (EC 6.2.1.1, 6.2.1.17), encoded by hpyo:HPOK113_0409 or lok:Loa_02491.
- ATP + Propionate -> Propionyladenylate + PPi in the cytosol. ATP:propanoate adenyltransferase (EC 6.2.1.1, 6.2.1.17), encoded by hpyo:HPOK113_0409 or lok:Loa_02491.
- cis-2-Methylaconitate + H2O <-> Methylisocitrate in the cytosol. 2-Methylisocitrate Dehydratase (EC 4.2.1.99), encoded by hpyc:HPOKI112_03135.

Genes: hpa:HPAG1_0885, hpa:HPAG1_0886, hpp:HPP12_0903, hpyo:HPOK113_0911, hpyl:HPOK310_0857, hpyo:HPOK113_0910, hpy:HP0903m, hpyo:HPOK113_1072, hpyc:HPOKI112_05865, heg:HPGAM_05710, hef:HPF16_1052, hpyo:HPOK113_0409, lok:Loa_02491, hpyc:HPOKI112_03135

Subsystem: Propanoate metabolism